One subsystem of CoolingWater_MM_SEED_model (rprops/Ramlibacter--CW), a genome-scale metabolic model of an organism or community that the file does not name: 3 reactions.
The model file names no subsystems; reactions are grouped by the subsystem or pathway that their identifiers have in BiGG, VMH, KEGG or MetaCyc, so a group may be only a fragment of its pathway.

reaction | equation | compartment | EC | gene rule | PMID
L Aspartate 4 semialdehyde hydro lyase adding pyruvate and cyclizing c2 | L-Aspartate4-semialdehyde + Pyruvate => 2 H2O + H+ + Dihydrodipicolinate | cytosol_2 | 4.2.1.52 | unknown gene | -
L Aspartate 4 semialdehyde hydro lyase adding pyruvate and cyclizing c3 | L-Aspartate4-semialdehyde + Pyruvate => H+ + 2 H2O + Dihydrodipicolinate | cytosol_3 | 4.2.1.52 | unknown gene | -
L Aspartate 4 semialdehyde hydro lyase adding pyruvate and cyclizing c1 | L-Aspartate4-semialdehyde + Pyruvate => H+ + Dihydrodipicolinate + 2 H2O | cytosol_1 | 4.2.1.52 | unknown gene | -

Subsystem: L-lysine biosynthesis I